One subsystem of GCF_001423465 (apachecolab/GEM-Generation-Pipeline), a genome-scale metabolic model of an organism or community that the file does not name: 29 reactions and 4 genes.
The model file names no subsystems; reactions are grouped by the subsystem or pathway that their identifiers have in BiGG, VMH, KEGG or MetaCyc, so a group may be only a fragment of its pathway.

- Chsterol c + NAD+ -> Cholest-4-en-3-one + H+ + NADH in the cytosol. MNXR19104, encoded by WP_056845077.1.
- Cholest-4-en-3-one + NADH + O2 -> H+ + H2O + 26-Hydroxycholest-4-en-3-one + NAD+ in the cytosol. MNXR19061, no gene assigned.
- 26-Hydroxycholest-4-en-3-one + NAD+ -> H+ + NADH + 26-Oxocholest-4-en-3-one in the cytosol. CYP2, no gene assigned.
- H+ + NADH + O2 + 26-Oxocholest-4-en-3-one -> 26-Carboxycholest-4-en-3-one + H2O + NAD+ in the cytosol. CYP3, no gene assigned.
- ATP + 26-Carboxycholest-4-en-3-one + CoA + 3 H+ -> ADP + CoA-cholest-4-en-3-one C8 side chain + Phosphate in the cytosol. MNXR86378, no gene assigned.
- CoA-cholest-4-en-3-one C8 side chain + FAD -> CoA-24-ene-cholest-4-en-3-one C8 side chain + FADH2 in the cytosol. MNXR87732, no gene assigned.
- CoA-24-ene-cholest-4-en-3-one C8 side chain + H2O <-> CoA-24-hydroxy-cholest-4-en-3-one C8 side chain in the cytosol. ECHA191, no gene assigned.
- CoA-24-hydroxy-cholest-4-en-3-one C8 side chain + NAD+ -> H+ + NADH + CoA-24-one-cholest-4-en-3-one C8 side chain in the cytosol. FADB2, no gene assigned.
- CoA + CoA-24-one-cholest-4-en-3-one C8 side chain -> CoA-cholest-4-en-3-one C5 side chain + Propanoyl-CoA in the cytosol. MNXR76950, no gene assigned.
- CoA-cholest-4-en-3-one C5 side chain + FAD -> CoA-22-ene-cholest-4-en-3-one C5 side chain + FADH2 in the cytosol. MNXR87732, no gene assigned.
- CoA-22-ene-cholest-4-en-3-one C5 side chain + H2O <-> CoA-22-hydroxy-cholest-4-en-3-one C5 side chain in the cytosol. ECHA192, no gene assigned.
- CoA-22-hydroxy-cholest-4-en-3-one C5 side chain + NAD+ -> H+ + NADH + CoA-22-one-cholest-4-en-3-one C5 side chain in the cytosol. FADB3, no gene assigned.
- CoA + CoA-22-one-cholest-4-en-3-one C5 side chain -> Acetyl-CoA + CoA-cholest-4-en-3-one C3 side chain in the cytosol. MNXR22325, no gene assigned.
- CoA-cholest-4-en-3-one C3 side chain + FAD + H+ -> CoA-20-ene-cholest-4-en-3-one C5 side chain + FADH2 in the cytosol. MNXR87738, no gene assigned.
- CoA-20-ene-cholest-4-en-3-one C5 side chain + H2O <-> CoA-20-hydroxy-cholest-4-en-3-one C5 side chain in the cytosol. ECHA193, no gene assigned.
- CoA-20-hydroxy-cholest-4-en-3-one C5 side chain -> Androst-4-ene-3,17-dione + 4 H+ + Propanoyl-CoA in the cytosol. MNXR76960, no gene assigned.
- Androst-4-ene-3,17-dione + NAD+ -> Androsta-1,4-diene-3,17-dione + H+ + NADH in the cytosol. MNXR85993, no gene assigned.
- Androsta-1,4-diene-3,17-dione + H+ + NADH + O2 -> 9alpha-Hydroxyandrosta-1,4-diene-3,17-dione + H2O + NAD+ in the cytosol. R09860, no gene assigned.
- 9alpha-Hydroxyandrosta-1,4-diene-3,17-dione -> Secophenol in the cytosol. MNXR19078, no gene assigned.
- Secophenol + Reduced FMN + O2 -> 3,4-Dihydroxy-9,10-secoandrosta-1,3,5(10)-triene-9,17-dione + FMN C17H19N4O9P + H2O in the cytosol. MNXR75761, encoded by WP_056842456.1.
- 3,4-Dihydroxy-9,10-secoandrosta-1,3,5(10)-triene-9,17-dione + O2 -> 9,10-disecoandrosta-1(10),2-dien-4-oate in the cytosol. R04597, no gene assigned.
- 9,10-disecoandrosta-1(10),2-dien-4-oate + H2O -> (2Z,4Z)-2-Hydroxyhexa-2,4-dienoic acid + 3-[(3aS,4S,7aS)-7a-Methyl-1,5-dioxo-octahydro-1H-inden-4-yl]propanoic acid in the cytosol. MNXR76953, no gene assigned.
- H2O + (2Z,4Z)-2-Hydroxyhexa-2,4-dienoic acid -> 4-Hydroxy-2-oxohexanoic acid + H+ in the cytosol. R09960, no gene assigned.
- ATP + CoA + 3 H+ + 3-[(3aS,4S,7aS)-7a-Methyl-1,5-dioxo-octahydro-1H-inden-4-yl]propanoic acid -> AMP + 3-[(3aS,4S,7aS)-7a-Methyl-1,5-dioxo-octahydro-1H-inden-4-yl]propanoyl-CoA; + Diphosphate in the cytosol. MNXR22341, encoded by WP_056842284.1 or WP_056845092.1.
- H+ + 3-[(3aS,4S,7aS)-7a-Methyl-1,5-dioxo-octahydro-1H-inden-4-yl]propanoyl-CoA; + NADH -> 5-hydroxy-3-[(3aS,4S,5R,7aS)-7a-methyl-1,5-dioxo-octahydro-1H-inden-4-yl]propanoyl-CoA + NAD+ in the cytosol. HIPB, no gene assigned.
- 5-hydroxy-3-[(3aS,4S,5R,7aS)-7a-methyl-1,5-dioxo-octahydro-1H-inden-4-yl]propanoyl-CoA + FAD -> FADH2 + (2E)-3-[(3aS,4S,5R,7aS)-5-hydroxy-7a-methyl-1-oxo-octahydro-1H-inden-4-yl]prop-2-enoyl-CoA in the cytosol. MNXR87739, no gene assigned.
- H2O + (2E)-3-[(3aS,4S,5R,7aS)-5-hydroxy-7a-methyl-1-oxo-octahydro-1H-inden-4-yl]prop-2-enoyl-CoA -> 3-[(3aS,4S,5R,7aS)-5-hydroxy-7a-methyl-1-oxo-octahydro-1H-inden-4-yl]-3-hydroxypropanoyl-CoA in the cytosol. MNXR84970, no gene assigned.
- 3-[(3aS,4S,5R,7aS)-5-hydroxy-7a-methyl-1-oxo-octahydro-1H-inden-4-yl]-3-hydroxypropanoyl-CoA + NAD+ -> H+ + 3-[(3aS,4S,5R,7aS)-5-hydroxy-7a-methyl-1-oxo-octahydro-1H-inden-4-yl]-3-oxopropanoyl-CoA + NADH in the cytosol. MNXR22345, no gene assigned.
- H2O + 3-[(3aS,4S,5R,7aS)-5-hydroxy-7a-methyl-1-oxo-octahydro-1H-inden-4-yl]-3-oxopropanoyl-CoA -> Acetyl-CoA + 3-[(3aS,4S,5R,7aS)-5-hydroxy-7a-methyl-1-oxo-octahydro-1H-indene-4-carboxylate in the cytosol. HIAA, no gene assigned.

Genes: WP_056845077.1, WP_056842284.1, WP_056845092.1, WP_056842456.1

Subsystem: Cholesterol degradation